Sphingolipid metabolism in Bacteroides fragilis (strain 638R)
Subsystem of Path2Models BMID000000141545, a genome-scale metabolic model of Bacteroides fragilis (strain 638R). It holds 2 reactions and 5 genes.
The model assigns no subsystems; reactions are grouped by the KEGG pathway of their KEGG reaction, so a group may be only a fragment of its pathway. Arrows are two-way because the pipeline did not curate directions.

1. Digalactosylceramide galactohydrolase (MNXR54757_i), EC 3.2.1.22
   H2O + lactosyl-N-acylsphingosine <=> D-galactosyl-N-acylsphingosine + D-galactopyranose  (intracellular)
   Genes: BF638R_0288 or BF638R_0546 or BF638R_1499 or BF638R_4272

2. Sulfatide sulfohydrolase (MNXR6417_i), EC 3.1.6.1, 3.1.6.8
   2 H(+) + D-galactosyl-N-acylsphingosine + sulfate <=> galactosylceramide sulfate + H2O  (intracellular)
   Genes: BF638R_0016

Genes: BF638R_0288, BF638R_0546, BF638R_1499, BF638R_4272, BF638R_0016